# Cardiolipin Biosynthesis CL(18:1(9Z)/20:3(11Z,14Z,17Z)/14:0/22:6(4Z,7Z,10Z,13Z,16Z,19Z)) (PW217045)

Organism: Homo sapiens
Category: Metabolic

## Summary
Cardiolipin (CL) is an important component of the inner mitochondrial membrane where it constitutes about 20% of the total lipid composition. It is essential for the optimal function of numerous enzymes that are involved in mitochondrial energy metabolism (Wikipedia). Cardiolipin biosynthesis occurs mainly in the mitochondria, but there also exists an alternative synthesis route for CDP-diacylglycerol that takes place in the endoplasmic reticulum. This second route may supplement this pathway. All membrane-localized enzymes are coloured dark green in the image. First, dihydroxyacetone phosphate (or glycerone phosphate) from glycolysis is used by the cytosolic enzyme glycerol-3-phosphate dehydrogenase [NAD(+)] to synthesize sn-glycerol 3-phosphate. Second, the mitochondrial outer membrane enzyme glycerol-3-phosphate acyltransferase esterifies an acyl-group to the sn-1 position of sn-glycerol 3-phosphate to form 1-acyl-sn-glycerol 3-phosphate (lysophosphatidic acid or LPA). Third, the enzyme 1-acyl-sn-glycerol-3-phosphate acyltransferase converts LPA into phosphatidic acid (PA or 1,2-diacyl-sn-glycerol 3-phosphate) by esterifying an acyl-group to the sn-2 position of the glycerol backbone. PA is then transferred to the inner mitochondrial membrane to continue cardiolipin synthesis. Fourth, magnesium-dependent phosphatidate cytidylyltransferase catalyzes the conversion of PA into CDP-diacylglycerol. Fifth, CDP-diacylglycerol--glycerol-3-phosphate 3-phosphatidyltransferase synthesizes phosphatidylglycerophosphate (PGP). Sixth, phosphatidylglycerophosphatase and protein-tyrosine phosphatase dephosphorylates PGP to form phosphatidylglycerol (PG). Last, cardiolipin synthase catalyzes the synthesis of cardiolipin by transferring a phosphatidyl group from a second CDP-diacylglycerol to PG. It requires a divalent metal cation cofactor.

## Proteins
Glycerol-3-phosphate dehydrogenase [NAD(+)], cytoplasmic (GPD1, P21695); 1-Acyl-sn-glycerol-3-phosphate acyltransferase epsilon (AGPAT5, Q9NUQ2); Phosphatidate cytidylyltransferase 2 (CDS2, O95674); CDP-diacylglycerol--glycerol-3-phosphate 3-phosphatidyltransferase, mitochondrial (PGS1, Q32NB8); Phosphatidylglycerophosphatase and protein-tyrosine phosphatase 1 (PTPMT1, Q8WUK0); Cardiolipin synthase (CRLS1, Q9UJA2); Glycerol-3-phosphate acyltransferase

## Genes in the diagram
GPAM

## Metabolites
Coenzyme A; Cytidine monophosphate; Cytidine triphosphate; Dihydroxyacetone phosphate; Eicosatrienoyl-CoA; Glycerol 3-phosphate; Hydrogen Ion; LysoPA(18:1(9Z)/0:0); NAD; NADH; Oleoyl-CoA; PG(16:0/16:0); Phosphate; Pyrophosphate; Water

## Reactions among these elements
1. Dihydroxyacetone phosphate + NADH => Glycerol 3-phosphate + NAD; enzyme: Glycerol-3-phosphate dehydrogenase [NAD(+)], cytoplasmic (GPD1)
2. Oleoyl-CoA + Glycerol 3-phosphate => Coenzyme A + LysoPA(18:1(9Z)/0:0); enzyme: Glycerol-3-phosphate acyltransferase (GPAM), glycerol-3-phosphate acyltransferase

## References
PMID 16678169, PMID 21173190, PMID 22409430, PMID 18238778, PMID 16460752